One subsystem of Campylobacter_jejuni_subsp._jejuni_CF93-6_SEED_model (yw595/SEED), a genome-scale metabolic model of Campylobacter jejuni subsp. jejuni: 3 reactions and 4 genes.

1. 3-Phospho-D-glycerate:NAD+ 2-oxidoreductase, EC 1.1.1.95
   NAD + 3-Phosphoglycerate <=> NADH + H+ + 3-Phosphonooxypyruvate  (cytosol)
   Genes: peg.843

2. 3-Phosphoserine:2-oxoglutarate aminotransferase, EC 2.6.1.52
   2-Oxoglutarate + phosphoserine <=> L-Glutamate + 3-Phosphonooxypyruvate  (cytosol)
   Genes: peg.610

3. L-O-Phosphoserine phosphohydrolase, EC 3.1.3.3
   H2O + phosphoserine => Phosphate + L-Serine + H+  (cytosol)
   Genes: (peg.1413) or (peg.340)

Subsystem: Serine Biosynthesis